Path2Models BMID000000142469: Valine, leucine and isoleucine biosynthesis
Organism: Chlamydia psittaci M56
7 reactions and 1 gene.
The model assigns no subsystems; reactions are grouped by the KEGG pathway of their KEGG reaction, so a group may be only a fragment of its pathway. Arrows are two-way because the pipeline did not curate directions.

- 3-methyl-2-oxobutanoate + L-alanine zwitterion ⇌ L-valine zwitterion + pyruvate in the intracellular. L-Valine:pyruvate aminotransferase (EC 2.6.1.66), encoded by B602_0905.
- H(+) + NADH(2-) + NH4(+) + 3-methyl-2-oxobutanoate ⇌ L-valine zwitterion + H2O + NAD(+) in the intracellular. L-Valine:NAD+ oxidoreductase(deaminating) (EC 1.4.1.23, 1.4.1.9), encoded by B602_0905.
- H(+) + NADH(2-) + NH4(+) + 4-methyl-2-oxopentanoate ⇌ L-leucine zwitterion + H2O + NAD(+) in the intracellular. L-leucine:NAD+ oxidoreductase (deaminating) (EC 1.4.1.9), encoded by B602_0905.
- 4-methyl-2-oxopentanoate + L-glutamate ⇌ L-leucine zwitterion + 2-oxoglutarate in the intracellular. L-Leucine:2-oxoglutarate aminotransferase (EC 2.6.1.42, 2.6.1.6, 2.6.1.67), encoded by B602_0905.
- 3-methyl-2-oxobutanoate + L-glutamate ⇌ L-valine zwitterion + 2-oxoglutarate in the intracellular. L-Valine:2-oxoglutarate aminotransferase (EC 2.6.1.42, 2.6.1.6), encoded by B602_0905.
- 2-oxoglutarate + L-isoleucine zwitterion ⇌ (S)-3-methyl-2-oxovalerate + L-glutamate in the intracellular. L-Isoleucine:2-oxoglutarate aminotransferase (EC 2.6.1.42, 2.6.1.67), encoded by B602_0905.
- H2O + L-isoleucine zwitterion + NAD(+) ⇌ H(+) + NADH(2-) + NH4(+) + (S)-3-methyl-2-oxovalerate in the intracellular. L-Isoleucine:NAD+ oxidoreductase(deaminating) (EC 1.4.1.9), encoded by B602_0905.